One subsystem of 46506.2062 (emmamglass/PATHGENN), a genome-scale metabolic model of Bacteroides stercoris: 12 reactions and 26 genes.
The model file names no subsystems; reactions are grouped by the subsystem or pathway that their identifiers have in BiGG, VMH, KEGG or MetaCyc, so a group may be only a fragment of its pathway.
The model names genes by KEGG entries, such as bis:DXK01_002960. These are probably homologs, not this organism's own genes.

reaction | equation | compartment | EC | gene rule | PMID
D-Glucoside glucohydrolase | D-Glucoside + H2O <=> ROH + D-Glucose | cytosol | 3.2.1.21 | bis:DXK01_002960 or bfs:BF9343_2818 or bun:Bun01g_16400 or bun:Bun01g_04130 or btho:Btheta7330_04370 or lpk:LACPI_0678 or bfb:VU15_17150 or fnk:E1750_16920 or bis:DXK01_012955 or bun:Bun01g_36040 or bvu:BVU_1162 | -
Alpha,Alpha-Trehalase (Vacuolar) | TRHL + H2O <=> 2 D-Glucose | cytosol | 3.2.1.28 | ruf:TH63_10370 | -
Cellobiose Glucohydrolase | CELB + H2O <=> 2 beta-D-Glucose | cytosol | 3.2.1.21 | bis:DXK01_002960 or bfs:BF9343_2818 or bun:Bun01g_16400 or bun:Bun01g_04130 or btho:Btheta7330_04370 or lpk:LACPI_0678 or bfb:VU15_17150 or fnk:E1750_16920 or bis:DXK01_012955 or bun:Bun01g_36040 or bvu:BVU_1162 | -
R06088 | H2O + Sucrose <=> ALPHA-D-GLUCOSE + FRUCTOSE | cytosol | 3.2.1.20, 3.2.1.26, 3.2.1.48 | bcel:BcellWH2_04264 | -
maltose glucohydrolase | Maltose + H2O <=> 2 ALPHA-D-GLUCOSE | cytosol | 3.2.1.20 | bcel:BcellWH2_04264 | -
Maltose:phosphate 1-beta-D-glucosyltransferase | beta-D-Glucose 1-phosphate + ALPHA-D-GLUCOSE => Phosphate + Maltose | cytosol | 2.4.1.8 | bun:Bun01g_19130 | -
Hexokinase | FRUCTOSE + ATP <=> ADP + H+ + 6-O-phosphonato-beta-D-fructofuranose | cytosol | 2.7.1.1, 2.7.1.4 | bhl:Bache_0616 or bme:BMEI1779 or bun:Bun01g_18200 | -
1,4-alpha-D-Glucan:orthophosphate alpha-D-glucosyltransferase | Amylose + Glucose-1-phosphate <=> Phosphate + Starch | cytosol | 2.4.1.1 | ttz:FHG85_03040 or bun:Bun01g_29820 or bun:Bun01g_19490 or bcel:BcellWH2_01613 | -
UDP glucuronic epimerase | UDPglucuronate <=> UDPgalacturonate | cytosol | 5.1.3.6 | deo:CAY53_10930 | -
beta-D-Glucose 1-phosphate 1,6-phosphomutase | beta-D-Glucose 1-phosphate <=> beta-D-Glucose 6-phosphate | cytosol | 5.4.2.6 | bzg:C4H11_02055 or dys:G7050_16085 | -
Udp-Glucuronate Decarboxylase | H+ + UDPglucuronate => UDP-xylose + CO2 | cytosol | 4.1.1.35 | bun:Bun01g_25070 | -
Adenosine Diphosphate Glucose Pyrophosphorylase | ATP + Glucose-1-phosphate => ADPglucose + PPi | cytosol | 2.7.7.27 | psez:HME7025_01977 | -

Subsystem: Starch and sucrose metabolism